One subsystem of bin30.mdl (vicru93/Community-scale-metabolic-modelling-in-AD), a genome-scale metabolic model of an organism or community that the file does not name: 26 reactions and 45 genes.
The model file names no subsystems; reactions are grouped by the subsystem or pathway that their identifiers have in BiGG, VMH, KEGG or MetaCyc, so a group may be only a fragment of its pathway.

reaction | equation | compartment | EC | gene rule | PMID
Lead (Pb+2) ABC transporter | H2O [cytosol] + ATP [cytosol] + Pb [cytosol] => ADP [cytosol] + Phosphate [cytosol] + H+ [cytosol] + Pb [extracellular space] | several | - | bin30.fa_assembly.RAST.CDS.1126 and bin30.fa_assembly.RAST.CDS.1936 | -
phosphate ABC transporter permease protein | PPi [cytosol] + H+ [cytosol] => PPi [extracellular space] + H+ [extracellular space] | several | - | bin30.fa_assembly.RAST.CDS.1791 and bin30.fa_assembly.RAST.CDS.1791_mRNA | -
INSt2r | H+ [extracellular space] + Inosine [extracellular space] <=> H+ [cytosol] + Inosine [cytosol] | several | - | bin30.fa_assembly.RAST.CDS.1845_mRNA and bin30.fa_assembly.RAST.CDS.1845 | -
Na+/glutamate symport | L-Glutamate [extracellular space] + Na+ [extracellular space] <=> L-Glutamate [cytosol] + Na+ [cytosol] | several | - | bin30.fa_assembly.RAST.CDS.1150 and bin30.fa_assembly.RAST.CDS.1150_mRNA | -
Transport of thymidine, extracellular | H+ [extracellular space] + Thymidine [extracellular space] <=> H+ [cytosol] + Thymidine [cytosol] | several | - | bin30.fa_assembly.RAST.CDS.1845_mRNA and bin30.fa_assembly.RAST.CDS.1845 | -
chromate transport out via proton antiport | H+ [extracellular space] + chromate [cytosol] <=> H+ [cytosol] + chromate [extracellular space] | several | 2.A.51.-.- | bin30.fa_assembly.RAST.CDS.1133 and bin30.fa_assembly.RAST.CDS.1132 and bin30.fa_assembly.RAST.CDS.1133_mRNA and bin30.fa_assembly.RAST.CDS.1132_mRNA | -
D-xylose transport in via proton symport | H+ [extracellular space] + Xylose [extracellular space] <=> H+ [cytosol] + Xylose [cytosol] | several | - | bin30.fa_assembly.RAST.CDS.1436 and bin30.fa_assembly.RAST.CDS.1804 and bin30.fa_assembly.RAST.CDS.1804_mRNA and bin30.fa_assembly.RAST.CDS.1436_mRNA | -
cadminum transport out via antiport | H+ [extracellular space] + K+ [extracellular space] + Cd2+ [cytosol] <=> H+ [cytosol] + K+ [cytosol] + Cd2+ [extracellular space] | several | - | bin30.fa_assembly.RAST.CDS.1644 and bin30.fa_assembly.RAST.CDS.1792_mRNA and bin30.fa_assembly.RAST.CDS.1792 and bin30.fa_assembly.RAST.CDS.1155_mRNA and bin30.fa_assembly.RAST.CDS.1644_mRNA and bin30.fa_assembly.RAST.CDS.1155 | -
sulfate transport in via proton symport | Sulfate [extracellular space] + H+ [extracellular space] <=> Sulfate [cytosol] + H+ [cytosol] | several | 2.A.53.-.- | bin30.fa_assembly.RAST.CDS.667_mRNA and bin30.fa_assembly.RAST.CDS.667 | -
Vitamin ABC transport | H2O [cytosol] + ATP [cytosol] + Vitamin B12 [extracellular space] => ADP [cytosol] + Phosphate [cytosol] + H+ [cytosol] + Vitamin B12 [cytosol] | several | - | bin30.fa_assembly.RAST.CDS.1101 and bin30.fa_assembly.RAST.CDS.525 and bin30.fa_assembly.RAST.CDS.1102 | -
TRANS-RXN-213.ce | Formate [cytosol] + Oxalate [extracellular space] <=> Formate [extracellular space] + Oxalate [cytosol] | several | - | bin30.fa_assembly.RAST.CDS.1874_mRNA and bin30.fa_assembly.RAST.CDS.1874 | -
chloride (Cl-1) transport via diffusion (extracellular to periplasm) | Cl- [extracellular space] <=> Cl- [cytosol] | several | - | bin30.fa_assembly.RAST.CDS.1201_mRNA and bin30.fa_assembly.RAST.CDS.1201 | -
Tetrathionate transport in via proton symport | H+ [extracellular space] + Tetrathionate [extracellular space] <=> H+ [cytosol] + Tetrathionate [cytosol] | several | - | - | -
TrnRxn_cpd03662 | n-Butanol [cytosol] <=> n-Butanol [extracellular space] | several | - | - | -
D-lactate transport via proton symport (periplasm) | H+ [extracellular space] + D-Lactate [extracellular space] <=> H+ [cytosol] + D-Lactate [cytosol] | several | - | - | -
riboflavin transport in via proton symport | H+ [extracellular space] + Riboflavin [extracellular space] => H+ [cytosol] + Riboflavin [cytosol] | several | - | - | -
manganese transport in via proton symport | Mn2+ [extracellular space] + H+ [extracellular space] => Mn2+ [cytosol] + H+ [cytosol] | several | 2.A.55.-.- | - | -
folate transport via proton simport | H+ [extracellular space] + Folate [extracellular space] => H+ [cytosol] + Folate [cytosol] | several | - | - | -
Copper transport via ABC system | H2O [cytosol] + ATP [cytosol] + Cu2+ [extracellular space] => ADP [cytosol] + Phosphate [cytosol] + Cu2+ [cytosol] + H+ [cytosol] | several | - | bin30.fa_assembly.RAST.CDS.1126 and bin30.fa_assembly.RAST.CDS.1936 | -
Copper-transporting ATPase | H2O [cytosol] + ATP [cytosol] + Cu2+ [cytosol] => ADP [cytosol] + Phosphate [cytosol] + Cu2+ [extracellular space] + H+ [cytosol] | several | 3.6.3.4, 3.6.3.- | bin30.fa_assembly.RAST.CDS.1126 and bin30.fa_assembly.RAST.CDS.1936 | -
zinc transport via ABC system | H2O [cytosol] + ATP [cytosol] + Zn2+ [extracellular space] => ADP [cytosol] + Phosphate [cytosol] + Zn2+ [cytosol] + H+ [cytosol] | several | 3.A.1.15.-, 7.2.2.s | bin30.fa_assembly.RAST.CDS.1112 and bin30.fa_assembly.RAST.CDS.1511_mRNA and bin30.fa_assembly.RAST.CDS.1112_mRNA and bin30.fa_assembly.RAST.CDS.1512_mRNA and bin30.fa_assembly.RAST.CDS.1511 and bin30.fa_assembly.RAST.CDS.1512 | -
ZN2t4 | Zn2+ [cytosol] + H+ [extracellular space] + K+ [extracellular space] <=> Zn2+ [extracellular space] + H+ [cytosol] + K+ [cytosol] | several | - | bin30.fa_assembly.RAST.CDS.1644 and bin30.fa_assembly.RAST.CDS.1792_mRNA and bin30.fa_assembly.RAST.CDS.1792 and bin30.fa_assembly.RAST.CDS.1155_mRNA and bin30.fa_assembly.RAST.CDS.1644_mRNA and bin30.fa_assembly.RAST.CDS.1155 | -
Zn2+:proton symport | Zn2+ [extracellular space] + H+ [extracellular space] => Zn2+ [cytosol] + H+ [cytosol] | several | - | bin30.fa_assembly.RAST.CDS.1186_mRNA and bin30.fa_assembly.RAST.CDS.1186 and bin30.fa_assembly.RAST.CDS.1187_mRNA and bin30.fa_assembly.RAST.CDS.1187 | -
cytochrome-bd oxidase (2 protons translocated) | 0.5 O2 [cytosol] + 4 H+ [cytosol] + cytochrome-bd-red [cytosol] => H2O [cytosol] + 2 H+ [extracellular space] + cytochrome-bd-ox [cytosol] | several | - | bin30.fa_assembly.RAST.CDS.447 and bin30.fa_assembly.RAST.CDS.447_mRNA and bin30.fa_assembly.RAST.CDS.448 and bin30.fa_assembly.RAST.CDS.448_mRNA | -
cytochrome-bd reductase (ubiquinol: 2 protons) | Ubiquinol-8 [cytosol] + cytochrome-bd-ox [cytosol] => 2 H+ [extracellular space] + Ubiquinone-8 [cytosol] + cytochrome-bd-red [cytosol] | several | - | bin30.fa_assembly.RAST.CDS.447 and bin30.fa_assembly.RAST.CDS.447_mRNA and bin30.fa_assembly.RAST.CDS.448 and bin30.fa_assembly.RAST.CDS.448_mRNA | -
cytochrome-bd reductase (menaquinol: 2 protons) | Menaquinol 8 [cytosol] + cytochrome-bd-ox [cytosol] => 2 H+ [extracellular space] + Menaquinone 8 [cytosol] + cytochrome-bd-red [cytosol] | several | - | bin30.fa_assembly.RAST.CDS.447 and bin30.fa_assembly.RAST.CDS.447_mRNA and bin30.fa_assembly.RAST.CDS.448 and bin30.fa_assembly.RAST.CDS.448_mRNA | -

Subsystem: Transport